NAD metabolism in Salmonella enterica subsp enterica serovar Enteritidis str 639016 6
Subsystem of AGORA2 Salmonella enterica subsp enterica serovar Enteritidis str 639016 6, a genome-scale metabolic model of Salmonella enterica subsp enterica serovar Enteritidis str 639016 6, version 2.01. It holds 18 reactions and 17 genes.

- L-aspartate + H2O + O2 => Hydrogen peroxide + Ammonium + Oxaloacetate in the cytosol. L-aspartate oxidase (EC 1.4.3.16), encoded by SEEE0166_RS26670.
- L-aspartate + Fumarate => H+ + Iminoaspartate + Succinate in the cytosol. L-aspartate oxidase (EC 1.4.3.16), no gene assigned.
- Dihydroxyacetone phosphate + Iminoaspartate => 2 H2O + phosphate + quinolinate(2-) in the cytosol. quinolinate synthase (EC 4.1.99.-), encoded by 887065.3.4282.peg.
- 2 H+ + 5-Phospho-alpha-D-ribose 1-diphosphate + quinolinate(2-) => CO2 + Nicotinate D-ribonucleotide + Diphosphate in the cytosol. Nicotinate-Nucleotide Diphosphorylase (Carboxylating) (EC 2.4.2.19), encoded by 887065.3.2209.peg.
- ATP + H+ + Nicotinate D-ribonucleotide => Deamino-NAD+ + Diphosphate in the cytosol. Nicotinate-Nucleotide Adenylyltransferase (EC 2.7.7.1, 2.7.7.18), encoded by 887065.3.4704.peg.
- ATP + Deamino-NAD+ + Ammonium => AMP + H+ + NAD+ + Diphosphate in the cytosol. NAD synthase (nh3) (EC 6.3.1.5, 6.3.5.1), encoded by 887065.3.3774.peg.
- 5,6-Dimethylbenzimidazole + Nicotinate D-ribonucleotide => N1-(5-Phospho-alpha-D-ribosyl)-5,6-dimethylbenzimidazole + H+ + Nicotinate in the cytosol. Nicotinate-nucleotide dimethylbenzimidazole phosphoribosyltransferase (EC 2.4.2.21), encoded by SEEE0166_RS38400.
- H+ + Nicotinate + 5-Phospho-alpha-D-ribose 1-diphosphate => Nicotinate D-ribonucleotide + Diphosphate in the cytosol. NAPRTase (EC 2.4.2.11), encoded by SEEE0166_RS31345.
- H2O + Nicotinate D-ribonucleotide => Nicotinate D-ribonucleoside + phosphate in the cytosol. Nicotinate D-Ribonucleotide Phosphohydrolase (EC 3.1.3.-, 3.1.3.5), encoded by SEEE0166_RS37455 or SEEE0166_RS33255.
- H+ + Nicotinate + alpha-D-Ribose 1-phosphate <=> Nicotinate D-ribonucleoside + phosphate in the cytosol. nucleotide phosphatase (EC 2.4.2.1), encoded by SEEE0166_RS37165.
- L-aspartate + O2 => Hydrogen peroxide + H+ + Iminoaspartate in the cytosol. L-aspartate oxidase (EC 1.4.3.16), encoded by 887065.3.503.peg.
- ATP + NAD+ => ADP + H+ + NADP+ in the cytosol. NAD Kinase (EC 2.7.1.23), encoded by SEEE0166_RS28035.
- dTTP + NAD+ => dTDP + H+ + NADP+ in the cytosol. NAD kinase (dTTP) (EC 2.7.1.23), encoded by SEEE0166_RS28035.
- ATP + H+ + NMN => NAD+ + Diphosphate in the cytosol. nicotinamide-nucleotide adenylyltransferase (EC 2.7.7.1, 2.7.7.18), encoded by SEEE0166_RS37195.
- ADP + H+ + NMN => ATP + N-Ribosylnicotinamide in the cytosol. NMN phosphatase (EC 3.1.3.2), encoded by SEEE0166_RS37195.
- phosphate + N-Ribosylnicotinamide <=> H+ + Nicotinamide + alpha-D-Ribose 1-phosphate in the cytosol. Purine-Nucleoside Phosphorylase (EC 2.4.2.-, 2.4.2.1), encoded by SEEE0166_RS37165.
- H2O + Nicotinamide => Nicotinate + Ammonium in the cytosol. nicotinamidase (EC 3.5.1.19), encoded by SEEE0166_RS41615.
- NAD+ + NADPH <=> NADH + NADP+ in the cytosol. NAD(P) transhydrogenase (B-specific) (EC 1.6.1.1), encoded by SEEE0166_RS33140 or SEEE0166_RS43925 or SEEE0166_RS43920.

Genes: SEEE0166_RS26670, 887065.3.503.peg, SEEE0166_RS28035, 887065.3.3774.peg, SEEE0166_RS31345, SEEE0166_RS37195, SEEE0166_RS41615, 887065.3.4704.peg, SEEE0166_RS38400, 887065.3.2209.peg, SEEE0166_RS37165, SEEE0166_RS37455, SEEE0166_RS33255, 887065.3.4282.peg, SEEE0166_RS33140, SEEE0166_RS43925, SEEE0166_RS43920